# TCA Cycle (SMP0517500)

Organism: Prevotella nanceiensis DSM 19126 = JCM 15639
Category: Metabolite Pathway / Metabolic
Propagated by homology from SMP0000802

## Description
The citric acid cycle (also named tricarboxylic acid (TCA) cycle or the Krebs cycle), is a collection of 9 enzyme-catalyzed chemical reactions that occur in all living cells undergoing aerobic respiration. The citric acid cycle itself was officially identified in 1937 by Hans Adolf Krebs, who received the Nobel Prize for this discovery in 1953. In eukaryotes, the citric acid cycle occurs in the mitochondria. In prokaryotes, the TCA cycle occurs in the cytoplasm. The TCA cycle starts with acetyl-CoA, which is the “fuel†for the entire cycle. This important molecule comes from the breakdown of glycogen (a stored form of glucose), fats, and many amino acids. At beginning, acetyl-CoA first transfers its 2-carbon acetyl group to the 4-carbon acceptor compound called oxaloacetate to form the 6-carbon compound (citrate) for which the cycle is named. The resulting citrate will have numbers of chemical transformations, whereby it loses one carboxyl group (leading to the 5-carbon compound called alpha-ketoglutarate) and then a second carboxyl group (leading to the 4-carbon compound called succinate). Succinate molecule is further oxidized to fumarate, then malate and finally oxaloacetate. The regeneration of the 4-carbon oxaloacetate, allows the TCA cycle to continue. Oxidation step generates energy that is transferring energy-rich electrons for NAD+ to form NADH in TCA cycle. Each acetyl group will generate 3 NADH in TCA cycle.